Cardiolipin Biosynthesis CL(14:0/14:0/18:0/22:0) (PW008215)

Organism: Saccharomyces cerevisiae S288C
Source: YMDB

Reactions of these enzymes among the pathway's metabolites:
1. PA(14:0/14:0) + hydron + Cytidine triphosphate => Pyrophosphate + CDP-DG(14:0/14:0); enzyme: Phosphatidate cytidylyltransferase (CDS1), Phosphatidate cytidylyltransferase, mitochondrial (TAM41)
2. CDP-DG(14:0/14:0) + Glycerol 3-phosphate => PGP(14:0/14:0) + hydron + Cytidine monophosphate; enzyme: CDP-diacylglycerol--glycerol-3-phosphate 3-phosphatidyltransferase (PGS1)
3. PGP(14:0/14:0) + water => phosphate + PG(14:0/14:0); enzyme: Phosphatidylglycerophosphatase GEP4, mitochondrial (GEP4)
4. PG(14:0/14:0) + CDP-DG(18:0/22:0) => Cytidine monophosphate + Hydrogen Ion + CL(14:0/14:0/18:0/22:0); enzyme: Cardiolipin synthase (CRD1)
5. CL(14:0/14:0/18:0/22:0) => 1-MLCL(0:0/14:0/18:0/22:0); enzyme: Cld1p (N1P9W4)
6. 2-MLCL(14:0/18:0/22:0/0:0) => CL(14:0/14:0/18:0/22:0); enzyme: Taz1p (N1NWI7)

Proteins:
Probable 1-acyl-sn-glycerol-3-phosphate acyltransferase (SLC1, YDL052C, P33333); Glycerol-3-phosphate O-acyltransferase 1 (GPT1, YBL011W, P32784); Glycerol-3-phosphate O-acyltransferase 2 (GPT2, YKR067W, P36148); Lysophospholipid acyltransferase (ALE1, YOR175C, Q08548); CDP-diacylglycerol--glycerol-3-phosphate 3-phosphatidyltransferase (PGS1, YCL004W, P25578); Phosphatidate cytidylyltransferase (CDS1, YBR029C, P38221); Cardiolipin synthase (CRD1, YDL142C, Q07560); Lipase 5 (TGL5, YOR081C, Q12043); Lipase 4 (TGL4, YKR089C, P36165); Phosphatidylglycerophosphatase GEP4, mitochondrial (GEP4, YHR100C, P38812); Taz1p (N1NWI7); Cld1p (N1P9W4); Mitochondrial distribution and morphology protein 35 (MDM35, YKL053C-A, O60200); Mitochondrial distribution and morphology protein 10 (MDM10, YAL010C, P18409); Maintenance of mitochondrial morphology protein 1 (MMM1, YLL006W, P41800); Mitochondrial distribution and morphology protein 34 (MDM34, YGL219C, P53083); Phosphatidate cytidylyltransferase, mitochondrial (TAM41, YGR046W, P53230); Protein UPS1, mitochondrial (UPS1, YLR193C, Q05776); Lysophosphatidic acid:oleoyl-CoA acyltransferase 1 (LOA1, YPR139C, Q06508); Mitochondrial distribution and morphology protein 12 (MDM12, YOL009C, Q92328)

Metabolites:
Coenzyme A; Glycerol 3-phosphate; Pyrophosphate; LPA(16:0/0:0); Cytidine triphosphate; Palmityl-CoA; Dihydroxyacetone phosphate; Cytidine monophosphate; NADPH; NADP; hexadec-2-enoyl-CoA; palmitoyl-CoA; hydron; water; phosphate; PA(16:0/16:1(9Z)); CL(14:0/14:0/18:0/22:0); 1-MLCL(0:0/14:0/18:0/22:0); 2-MLCL(14:0/18:0/22:0/0:0); CDP-DG(14:0/14:0); CDP-DG(18:0/22:0); PA(14:0/14:0); PG(14:0/14:0); Glycerone phosphate; PGP(14:0/14:0)